One subsystem of SRR9220580.asm1 (Gibbons-Lab/2021_microbiome_course_data), a genome-scale metabolic model of an organism or community that the file does not name: 22 reactions and 28 genes.
The model file names no subsystems; reactions are grouped by the subsystem or pathway that their identifiers have in BiGG, VMH, KEGG or MetaCyc, so a group may be only a fragment of its pathway.

reaction | equation | compartment | EC | gene rule | PMID
Alkaline phosphatase (Dihydroneopterin) | 2-Amino-4-hydroxy-6-(erythro-1,2,3-trihydroxypropyl)dihydropteridine triphosphate + 3 H2O → Dihydroneopterin + 2 H+ + 3 Phosphate | cytosol | - | k141_273_113 | -
GTP cyclohydrolase II | GTP + 3 H2O → 2 5 Diamino 6 hydroxy 4 5 phosphoribosylamino pyrimidine + Formate + 2 H+ + Diphosphate | cytosol | - | k141_21_156 | -
ATP:GTP 3'-diphosphotransferase | ATP + GTP → AMP + Guanosine 3'-diphosphate 5'-triphosphate + H+ | cytosol | 2.7.6.5 | k141_306_94 | -
Hydroxymethylpyrimidine kinase (ATP) | 4-Amino-5-hydroxymethyl-2-methylpyrimidine + ATP → 4-Amino-2-methyl-5-phosphomethylpyrimidine + ADP + H+ | cytosol | - | k141_718_419 | -
6-hydroxymethyl-dihydropterin pyrophosphokinase | 6-hydroxymethyl dihydropterin + ATP → 6-hydroxymethyl-dihydropterin pyrophosphate + AMP + H+ | cytosol | - | k141_360_51 | -
Lipoate-ATP adenylate transferase | ATP + H+ + Lipoate → Lipoyl-AMP + Diphosphate | cytosol | - | k141_360_202 | -
Nicotinamide ribonucleotide phosphohydrolase | H2O + NMN → Phosphate + N Ribosylnicotinamide | cytosol | - | k141_576_93 | -
Purine-nucleoside phosphorylase | Phosphate + N Ribosylnicotinamide ⇌ Nicotinamide + Alpha-D-Ribose 1-phosphate + H+ | cytosol | - | k141_360_204 | -
Nucleotide phosphatase | Nicotinate D-ribonucleoside + Phosphate ⇌ Nicotinate + Alpha-D-Ribose 1-phosphate + H+ | cytosol | - | k141_360_204 | -
Pantothenate synthase | Beta-Alanine + ATP + (R)-Pantoate → AMP + (R)-Pantothenate + Diphosphate + H+ | cytosol | - | k141_360_60 | -
Phosphopantothenate-cysteine ligase | D-4'-Phosphopantothenate + CTP + L-Cysteine → N-((R)-4-Phosphopantothenoyl)-L-cysteine + CMP + Diphosphate + H+ | cytosol | - | k141_306_83 | -
Pyridoxal kinase | ATP + Pyridoxal → ADP + Pyridoxal 5'-phosphate + H+ | cytosol | - | k141_718_419 | -
Riboflavin synthase | 4-(1-D-Ribitylamino)-5-aminouracil + 3,4-dihydroxy-2-butanone 4-phosphate → 6,7-Dimethyl-8-(1-D-ribityl)lumazine + 2 H2O + Phosphate | cytosol | - | k141_273_82 | -
Staphyloferrin A Mediated Iron Acquisition | Fe2+ + Staphyloferrin A ⇌ Iron bound extracellular staphyloferrin A | extracellular space | - | k141_678_100 and k141_678_98 and k141_678_99 | -
Staphyloferrin B Mediated Iron Acquisition | Fe2+ + Staphyloferrin B ⇌ Iron bound extracellular staphyloferrin B | extracellular space | - | k141_678_100 and k141_678_98 and k141_678_99 | -
Superoxide dismutase | 2 Superoxide anion + 2 H+ → Hydrogen peroxide + O2 | cytosol | - | k141_576_58 | -
Hydrogen peroxide reductase (thioredoxin) | Hydrogen peroxide + Reduced thioredoxin → 2 H2O + Oxidized thioredoxin | cytosol | 1.11.1.15, 1.11.1.16 | k141_224_16 or k141_678_82 or k141_718_6 or (k141_224_16 and k141_678_82) or (k141_224_16 and k141_74_110) or (k141_273_5 and k141_74_110) or (k141_74_110 and k141_74_6) or (k141_224_16 and k141_678_81 and k141_678_82) or (k141_678_81 and k141_678_82 and k141_74_6) | -
Thiazole phosphate synthesis | ATP + L-Cysteine + 1-deoxy-D-xylulose 5-phosphate + L-Tyrosine → 4-Hydroxy-benzyl alcohol + 4-Methyl-5-(2-phosphoethyl)-thiazole + L-Alanine + AMP + CO2 + H2O + Diphosphate + H+ | cytosol | - | k141_74_58 | -
Uroporphyrinogen methyltransferase | 2 S-Adenosyl-L-methionine + Uroporphyrinogen III → 2 S-Adenosyl-L-homocysteine + Dihydrosirohydrochlorin + H+ | cytosol | - | k141_307_154 | -
Glycine-cleavage complex | GcvH N6-(lipoyl)lysine + Glycine + H+ → CO2 + S-Aminomethyldihydrolipoylprotein (gcvH) | cytosol | - | k141_21_5 and k141_21_6 | -
Glycine cleavage complex | S-Aminomethyldihydrolipoylprotein (gcvH) + 5,6,7,8-Tetrahydrofolate → Dihydrolipolprotein (gcvH) + 5,10-Methylenetetrahydrofolate + Ammonium | cytosol | - | k141_21_6 and k141_21_7 | -
Glycine-cleavage complex | Dihydrolipolprotein (gcvH) + Nicotinamide adenine dinucleotide ⇌ GcvH N6-(lipoyl)lysine + H+ + Nicotinamide adenine dinucleotide - reduced | cytosol | - | k141_21_6 and k141_360_77 | -

Subsystem: Cofactor and Prosthetic Group Metabolism